Glutamate metabolism in Helicobacter pylori HLJHP256
Subsystem of AGORA2 Helicobacter pylori HLJHP256, a genome-scale metabolic model of Helicobacter pylori HLJHP256, version 2.01. It holds 7 reactions and 8 genes.
Reactions are grouped by the subsystem they have in other AGORA2 strains.

1. glutamate racemase, EC 5.1.1.3
   D-Glutamate <-> L-glutamate  (cytoplasm)
   Genes: 1214221.3.140.peg
   MetaNetX MNXR31606

2. ATP:L-glutamate 1-phosphotransferase
   ATP + L-glutamate + H+ <-> ADP + L-Glutamyl 1-phosphate  (cytoplasm)
   Genes: B441_RS0103335 or WP_017281572.1

3. Glutamine Synthetase, EC 6.3.1.2
   ATP + L-glutamate + Ammonium -> ADP + L-glutamine + H+ + phosphate  (cytoplasm)
   Genes: 1214221.3.180_18.peg
   Rhea 16172; KEGG R00253; MetaNetX MNXR100024

4. Glutamate Decarboxylase, EC 4.1.1.15
   L-glutamate + H+ -> 4-Aminobutanoate + CO2  (cytoplasm)
   Genes: B441_RS0106505 or speA [WP_001158557.1]
   Rhea 17788; KEGG R00261; MetaNetX MNXR95942

5. glutamate dehydrogenase (NADP), EC 1.4.1.4
   L-glutamate + H2O + NADP+ <-> 2-Oxoglutarate + H+ + NADPH + Ammonium  (cytoplasm)
   Genes: 1214221.3.1207_8.peg
   MetaNetX MNXR82980

6. 1-pyrroline-5-carboxylate dehydrogenase, EC 1.5.1.12
   1-Pyrroline-5-carboxylate + 2 H2O + NAD+ -> L-glutamate + H+ + NADH  (cytoplasm)
   Genes: B441_RS0103300
   MetaNetX MNXR69619

7. 1-pyrroline-5-carboxylate dehydrogenase, EC 1.5.1.12
   L-Glutamate 5-semialdehyde + H2O + NAD+ -> L-glutamate + 2 H+ + NADH  (cytoplasm)
   Genes: B441_RS0103300
   MetaNetX MNXR32297